One subsystem of 333849.47 (emmamglass/PATHGENN), a genome-scale metabolic model of Enterococcus faecium DO: 14 reactions and 21 genes.
The model file names no subsystems; reactions are grouped by the subsystem or pathway that their identifiers have in BiGG, VMH, KEGG or MetaCyc, so a group may be only a fragment of its pathway.
Gene identifiers with a prefix, such as mamo:A6B35_32655, appear to be sequence matches in KEGG and can belong to other species.

- Creatine + H2O → Urea + Sarcosine in the cytosol. Creatine amidinohydrolase (EC 3.5.3.3), encoded by mamo:A6B35_32655 or ppru:FDP22_19585.
- phosphoserine + H2O → L-Serine + Phosphate in the cytosol. L-O-Phosphoserine phosphohydrolase (EC 3.1.3.3), encoded by pcat:Pcatena_05720 or obj:EIO64_02585 or btw:BF38_3256.
- L-Serine → NH3 + Pyruvate in the cytosol. L-Serine Ammonia-Lyase (EC 4.2.1.13, 4.3.1.17, 4.3.1.19), encoded by efc:EFAU004_02454 or efc:EFAU004_02453.
- L-Serine + Tetrahydrofolate ⇌ H2O + Glycine + 5-10-Methylenetetrahydrofolate in the cytosol. 5,10-Methylenetetrahydrofolate:glycine hydroxymethyltransferase (EC 2.1.2.1), encoded by efc:EFAU004_02299 or aji:C0Z10_10315.
- Acetyl-CoA + Glycine ⇌ CoA + L-2-Amino-acetoacetate in the cytosol. Acetyl-Coa:Glycine C-Acetyltransferase (EC 2.3.1.29), encoded by efc:EFAU004_00989.
- L-Threonine + NAD ⇌ L-2-Amino-acetoacetate + NADH + H+ in the cytosol. L-Threonine:NAD+ oxidoreductase (EC 1.1.1.103), encoded by fek:C1H87_02770.
- NAD + 3-Phosphoglycerate ⇌ 3-Phosphonooxypyruvate + NADH + H+ in the cytosol. Phosphoglycerate Dehydrogenase (EC 1.1.1.95), encoded by efau:EFAU085_02402.
- Ectoine + H2O ⇌ (2S)-2-acetamido-4-aminobutanoate in the cytosol. R09800 (EC 3.5.4.44), encoded by lao:AOX59_17770.
- ATP + L-Aspartate ⇌ 4-Phospho-L-aspartate + ADP in the cytosol. Aspartate Kinase (EC 2.7.2.4), encoded by efc:EFAU004_00472.
- NADPH + H+ + 4-Phospho-L-aspartate ⇌ L-Aspartate4-semialdehyde + NADP + Phosphate in the cytosol. Aspartate-Semialdehyde Dehydrogenase (EC 1.2.1.11), encoded by kci:CKCE_0405 or efc:EFAU004_00471.
- L-Glutamate + L-Aspartate4-semialdehyde ⇌ 2-Oxoglutarate + L-2,4-Diaminobutyrate in the cytosol. L-2,4-diaminobutyrate:2-oxoglutarate 4-aminotransferase (EC 2.6.1.-, 2.6.1.76), encoded by mmob:F6R98_00885.
- L-2,4-Diaminobutyrate + Acetyl-CoA → N-gamma-Acetyldiaminobutyrate + CoA + H+ in the cytosol. L-2,4-diaminobutyrate acetyltransferase (EC 2.3.1.178), encoded by spos:DV702_14970.
- NAD + Glycerate ⇌ NADH + H+ + Hydroxypyruvate in the cytosol. D-Glycerate Dehydrogenase (EC 1.1.1.26, 1.1.1.29, 1.1.1.81), encoded by hpel:HZS54_15730 or tex:Teth514_1080.
- Dihydrolipolprotein + NAD ⇌ Lipoylprotein + NADH + H+ in the cytosol. dihydrolipoylprotein:NAD+ oxidoreductase (EC 1.8.1.4), encoded by efc:EFAU004_01091.

Genes: mamo:A6B35_32655, ppru:FDP22_19585, pcat:Pcatena_05720, obj:EIO64_02585, btw:BF38_3256, efc:EFAU004_02454, efc:EFAU004_02453, efau:EFAU085_02402, fek:C1H87_02770, spos:DV702_14970, efc:EFAU004_00989, efc:EFAU004_02299, aji:C0Z10_10315, lao:AOX59_17770, efc:EFAU004_00472, hpel:HZS54_15730, tex:Teth514_1080, efc:EFAU004_01091, kci:CKCE_0405, efc:EFAU004_00471, mmob:F6R98_00885

Subsystem: Glycine, serine and threonine metabolism